Caprolactam degradation - Agrobacterium tumefaciens S33
KEGG pathway ata00930
Organism: Agrobacterium tumefaciens S33 (Prokaryotes > Bacteria > Alphaproteobacteria > Agrobacterium)
Projected from a reference pathway through KEGG orthologs, so not all of it need apply to this organism.
Class: Metabolism > Xenobiotics biodegradation and metabolism

Reactions
  epsilon-Caprolactone => 6-Hydroxyhexanoic acid. epsilon-Caprolactone + H2O <=> 6-Hydroxyhexanoic acid (R03751, EC 3.1.1.17). Catalysed by gluconolactonase: AWN88_05690.
  5-Carboxy-2-pentenoyl-CoA => (3S)-3-Hydroxyadipyl-CoA. 5-Carboxy-2-pentenoyl-CoA + H2O <=> (3S)-3-Hydroxyadipyl-CoA (R06942, EC 4.2.1.17). Catalysed by enoyl-CoA hydratase: AWN88_21160; 3-hydroxyacyl-CoA dehydrogenase / enoyl-CoA hydratase / 3-hydroxybutyryl-CoA epimerase: AWN88_21880.
  (3S)-3-Hydroxyadipyl-CoA => 3-Oxoadipyl-CoA. (3S)-3-Hydroxyadipyl-CoA + NAD+ <=> 3-Oxoadipyl-CoA + NADH + H+ (R06941, EC 1.1.1.35). Catalysed by 3-hydroxyacyl-CoA dehydrogenase / enoyl-CoA hydratase / 3-hydroxybutyryl-CoA epimerase: AWN88_21880.
